Fructose and mannose metabolism in Bacteroides stercoris
Subsystem of 46506.2062 (emmamglass/PATHGENN), a genome-scale metabolic model of Bacteroides stercoris. It holds 15 reactions and 24 genes.
The model file names no subsystems; reactions are grouped by the subsystem or pathway that their identifiers have in BiGG, VMH, KEGG or MetaCyc, so a group may be only a fragment of its pathway.
The model names genes by KEGG entries, such as capr:EQM14_13655. These are probably homologs, not this organism's own genes.

1. L-Fucose Aldose-Ketose-Isomerase, EC 5.3.1.25, 5.3.1.3
   L-Fucose <-> L-Fuculose  (cytosol)
   Genes: capr:EQM14_13655

2. Mannose-1-Phosphate Guanylyltransferase, EC 2.7.7.13
   GTP + D-Mannose1-phosphate -> PPi + GDP-mannose  (cytosol)
   Genes: ful:C4N20_04100 or bun:Bun01g_10450 or ppn:Palpr_3049

3. GDP-D-mannose 4,6-dehydratase, EC 4.2.1.47
   GDP-mannose -> H2O + GDP-4-dehydro-D-rhamnose  (cytosol)
   Genes: bun:Bun01g_23370

4. GDP-L-fucose synthase, EC 1.1.1.271
   NADPH + H+ + GDP-4-dehydro-D-rhamnose <-> GDP-L-fucose + NADP  (cytosol)
   Genes: bun:Bun01g_23360

5. D-Allose-6-Phosphate Aldose-Ketose-Isomerase, EC 5.3.1.-
   D-Allose 6-phosphate <-> Allulose 6-phosphate  (cytosol)
   Genes: bun:Bun01g_21730 or pcay:FRD00_24375

6. beta-D-Fructan fructohydrolase, EC 3.2.1.80
   Levan + H2O <-> D-Fructose  (cytosol)
   Genes: bzg:C4H11_05075 or psac:PSM36_0293 or marf:CJ739_2575

7. ATP:D-fructose 6-phosphotransferase, EC 2.7.1.1, 2.7.1.4
   D-Fructose + ATP <-> 6-O-phosphonato-beta-D-fructofuranose + ADP + H+  (cytosol)
   Genes: bun:Bun01g_18200 or bhl:Bache_0616 or bme:BMEI1779

8. D-mannose-6-phosphate aldose-ketose-isomerase, EC 5.3.1.8
   D-mannose-6-phosphate <-> 6-O-phosphonato-beta-D-fructofuranose  (cytosol)
   Genes: obt:OPIT5_14900 or bun:Bun01g_21850

9. Diphosphate:Beta-D-Fructose-6-Phosphate 1-Phosphotransferase, EC 2.7.1.90
   PPi + 6-O-phosphonato-beta-D-fructofuranose <-> Phosphate + H+ + 1,6-di-O-phosphonato-beta-D-fructofuranose  (cytosol)
   Genes: bcel:BcellWH2_02479 or bun:Bun01g_21510

10. alpha-D-Glucose aldose-ketose-isomerase, EC 5.3.1.5
   ALPHA-D-GLUCOSE <-> D-Fructose  (cytosol)
   Genes: bun:Bun01g_27390

11. L-Rhamnose ketol-isomerase, EC 5.3.1.14
   alpha-L-Rhamnose <-> L-Rhamnulose  (cytosol)
   Genes: bun:Bun01g_02960

12. ATP:L-rhamnulose 1-phosphotransferase, EC 2.7.1.5
   L-Rhamnulose + ATP <-> ADP + H+ + L-Rhamnulose 1-phosphate  (cytosol)
   Genes: bun:Bun01g_02970

13. L-Rhamnulose-1-phosphate lactaldehyde-lyase, EC 4.1.2.19
   L-Rhamnulose 1-phosphate <-> L-Lactaldehyde + Glycerone-phosphate  (cytosol)
   Genes: bcel:BcellWH2_02084

14. D-Fructose 1-phosphate D-glyceraldehyde-3-phosphate-lyase, EC 4.1.2.13
   D-fructose-1-phosphate <-> D-Glyceraldehyde + Glycerone-phosphate  (cytosol)
   Genes: bun:Bun01g_20850

15. D-Mannose 6-phosphate 1,6-phosphomutase, EC 5.4.2.8
   D-Mannose1-phosphate <-> D-mannose-6-phosphate  (cytosol)
   Genes: bun:Bun01g_00560